Purine catabolism in Escherichia coli O157 H7 str EC4084
Subsystem of AGORA2 Escherichia coli O157 H7 str EC4084, a genome-scale metabolic model of Escherichia coli O157 H7 str EC4084, version 2.01. It holds 14 reactions and 15 genes.

- 5-amino-1-(5-phospho-D-ribosyl)imidazole-4-carboxylate + H+ -> 5-amino-1-(5-phospho-D-ribosyl)imidazole + CO2 in the cytosol. 5aizc decarboxylase (EC 4.1.1.21), encoded by (EC4084_RS03160 and EC4084_RS03155) or EC4084_RS03160 or EC4084_RS03155.
- Adenosine + H2O + H+ -> Inosine + Ammonium in the cytosol. Adenosine Deaminase (EC 3.5.4.4), encoded by EC4084_RS18065.
- Inosine + phosphate <-> Hypoxanthine + alpha-D-Ribose 1-phosphate in the cytosol. Purine-Nucleoside Phosphorylase (Inosine) (EC 2.4.2.1, 2.4.2.15), encoded by EC4084_RS13230.
- Deoxyinosine + phosphate <-> 2-Deoxy-D-ribose 1-phosphate + Hypoxanthine in the cytosol. Purine-Nucleoside Phosphorylase (Deoxyinosine) (EC 2.4.2.1, 2.4.2.4), encoded by EC4084_RS13230.
- 2-deoxyadenosine + phosphate <-> 2-Deoxy-D-ribose 1-phosphate + Adenine in the cytosol. Purine-Nucleoside Phosphorylase (Deoxyadenosine) (EC 2.4.2.1), encoded by EC4084_RS13230.
- Deoxyguanosine + phosphate <-> 2-Deoxy-D-ribose 1-phosphate + Guanine in the cytosol. Purine-Nucleoside Phosphorylase (Deoxyguanosine) (EC 2.4.2.1, 2.4.2.4), encoded by EC4084_RS13230.
- Guanine + H2O + H+ -> Ammonium + Xanthine in the cytosol. Guanine Deaminase (EC 3.5.4.3), encoded by EC4084_RS18790.
- Diphosphate + Xanthosine 5-phosphate <-> 5-Phospho-alpha-D-ribose 1-diphosphate + Xanthine in the cytosol. Xanthine phosphoribosyltransferase, reversible (EC 2.4.2.22, 2.4.2.8), encoded by EC4084_RS23985 or EC4084_RS08215.
- H2O + NAD+ + Xanthine -> H+ + NADH + Urate in the cytosol. Xanthine:NAD+ Oxidoreductase (EC 1.17.1.4), encoded by EC4084_RS00525 or (EC4084_RS18875 and EC4084_RS18870 and EC4084_RS18865).
- Guanosine + phosphate <-> Guanine + alpha-D-Ribose 1-phosphate in the cytosol. Purine-Nucleoside Phosphorylase (Guanosine) (EC 2.4.2.1, 2.4.2.15), encoded by EC4084_RS13230.
- Adenosine + H2O -> Adenine + D-ribose in the cytosol. adenosine hydrolase (EC 3.2.2.8), encoded by EC4084_RS20655 or EC4084_RS26815.
- H2O + IMP -> Inosine + phosphate in the cytosol. 5-Nucleotidase (IMP) (EC 3.1.3.5, 3.1.3.99), encoded by EC4084_RS25895.
- NAD+ + (-)-Ureidoglycolate -> H+ + NADH + Oxalureate in the cytosol. ureidoglycolate dehydrogenase (EC 1.1.1.154), encoded by EC4084_RS04955.
- NADP+ + (-)-Ureidoglycolate <-> H+ + NADPH + Oxalureate in the cytosol. (S)-urdglyc[c]:nad[c]P+ oxidoreductase (EC 1.1.1.154), encoded by EC4084_RS04955.

Genes: EC4084_RS03160, EC4084_RS03155, EC4084_RS18065, EC4084_RS20655, EC4084_RS26815, EC4084_RS18790, EC4084_RS25895, EC4084_RS13230, EC4084_RS04955, EC4084_RS23985, EC4084_RS08215, EC4084_RS00525, EC4084_RS18875, EC4084_RS18870, EC4084_RS18865